Butanoate metabolism in Butyrivibrio fibrisolvens
Subsystem of 831.0 (lanl/friendlyNets), a genome-scale metabolic model of Butyrivibrio fibrisolvens. It holds 3 reactions and 7 genes.
The model file names no subsystems; reactions are grouped by the subsystem or pathway that their identifiers have in BiGG, VMH, KEGG or MetaCyc, so a group may be only a fragment of its pathway.

reaction | equation | compartment | EC | gene rule | PMID
Acetoacetate:CoA ligase (AMP-forming) | ATP + CoA + Acetoacetate => PPi + AMP + H+ + Acetoacetyl-CoA | cytosol | 6.2.1.16 | WP_110072037.1 or WP_110072951.1 or WP_022755700.1 or WP_110072067.1 or WP_110073730.1 | -
butanoyl-CoA:phosphate butanoyltransferase | Phosphate + Butyryl-CoA <=> Butanoylphosphate + CoA | cytosol | 2.3.1.19 | WP_022756774.1 | -
ATP:butanoate 1-phosphotransferase | Butyrate + ATP <=> ADP + Butanoylphosphate | cytosol | 2.7.2.7 | WP_110072027.1 | -